Path2Models BMID000000142832: Aminoacyl-tRNA biosynthesis
Organism: Cyanobacterium aponinum (strain PCC 10605)
23 reactions and 25 genes.
The model assigns no subsystems; reactions are grouped by the KEGG pathway of their KEGG reaction, so a group may be only a fragment of its pathway. Arrows are two-way because the pipeline did not curate directions.

1. 10-Formyltetrahydrofolate:L-methionyl-tRNA N-formyltransferase, EC 2.1.2.9
   (6S)-5,6,7,8-tetrahydrofolate + N-formylmethionyl-tRNA(fMet) ⇌ 10-formyltetrahydrofolate(2-) + Met-tRNA(Met)  (intracellular)
   Genes: Cyan10605_1945

2. L-Methionine:tRNAMet ligase (AMP-forming), EC 6.1.1.10
   H(+) + diphosphate(3-) + AMP + Met-tRNA(Met) ⇌ ATP + L-methionine zwitterion + tRNA(Met)  (intracellular)
   Genes: Cyan10605_0239

3. L-Cysteine:tRNA(Cys) ligase (AMP-forming), EC 6.1.1.16
   H(+) + ATP + L-cysteine zwitterion + tRNA(Cys) ⇌ diphosphate(3-) + AMP + L-cysteinyl-tRNA(Cys)  (intracellular)
   Genes: Cyan10605_1129

4. L-glutamate:tRNA(Glu) ligase (AMP-forming), EC 6.1.1.17, 6.1.1.24
   ATP + L-glutamate + tRNA(Glu) ⇌ diphosphate(3-) + AMP + L-glutamyl-tRNA(Glu)  (intracellular)
   Genes: Cyan10605_0301

5. Glu-tRNA(Gln):L-glutamine amido-ligase(ADP-forming), EC 6.3.5.7
   H2O + ATP + L-glutamine zwitterion + L-glutamyl-tRNA(Glu) ⇌ 2 H(+) + ADP + L-glutamate + Gln-tRNA(Gln) + phosphate  (intracellular)
   Genes: Cyan10605_0657 or Cyan10605_3223 or Cyan10605_3406

6. Asp-tRNA(Asn):L-glutamine amido-ligase (ADP-forming), EC 6.3.5.6
   H2O + ATP + L-glutamine zwitterion + L-aspartyl-tRNA(Asn) ⇌ 2 H(+) + ADP + L-glutamate + Asn-tRNA(Asn) + phosphate  (intracellular)
   Genes: Cyan10605_0657 or Cyan10605_3223 or Cyan10605_3406

7. L-Asparagine:tRNA(Asn) ligase (AMP-forming), EC 6.1.1.22
   H(+) + diphosphate(3-) + AMP + Asn-tRNA(Asn) ⇌ L-asparagine zwitterion + ATP + tRNA(Asn)  (intracellular)
   Genes: Cyan10605_0136

8. L-Isoleucine:tRNA(Ile) ligase (AMP-forming), EC 6.1.1.5
   H(+) + diphosphate(3-) + AMP + L-isoleucyl-tRNA(Ile) ⇌ L-isoleucine zwitterion + ATP + tRNA(Ile)  (intracellular)
   Genes: Cyan10605_2910

9. L-Histidine:tRNA(His) ligase (AMP-forming), EC 6.1.1.21
   H(+) + diphosphate(3-) + AMP + L-histidyl-tRNA(His) ⇌ L-histidine zwitterion + ATP + tRNA(His)  (intracellular)
   Genes: Cyan10605_0025

10. L-Phenylalanine:tRNA(Ala) ligase (AMP-forming), EC 6.1.1.20
   H(+) + diphosphate(3-) + AMP + L-phenylalanyl-tRNA(Phe) ⇌ ATP + tRNA(Phe) + L-phenylalanine  (intracellular)
   Genes: Cyan10605_1027 or Cyan10605_2599

11. L-Arginine:tRNA(Arg) ligase (AMP-forming), EC 6.1.1.19
   2 H(+) + diphosphate(3-) + AMP + Arg-tRNA(Arg) ⇌ ATP + L-argininium(1+) + tRNA(Arg)  (intracellular)
   Genes: Cyan10605_1555

12. glycine:tRNA(Gly) ligase (AMP-forming), EC 6.1.1.14
   H(+) + diphosphate(3-) + AMP + glycyl-tRNA(Gly) ⇌ glycine + ATP + tRNA(Gly)  (intracellular)
   Genes: Cyan10605_0894 or Cyan10605_2782

13. L-Aspartate:tRNA(Asp) ligase (AMP-forming), EC 6.1.1.12, 6.1.1.23
   ATP + L-aspartate(1-) + tRNA(Asp) ⇌ diphosphate(3-) + AMP + L-aspartyl-tRNA(Asn)  (intracellular)
   Genes: Cyan10605_3146

14. L-Serine:tRNA(Ser) ligase (AMP-forming), EC 6.1.1.11
   H(+) + diphosphate(3-) + AMP + L-seryl-tRNA(Ser) ⇌ ATP + L-serine + tRNA(Ser)  (intracellular)
   Genes: Cyan10605_1583

15. L-serine:tRNASec ligase (AMP-forming), EC 6.1.1.11
   H(+) + ATP + L-serine + tRNA(Sec) ⇌ diphosphate(3-) + AMP + L-seryl-tRNA(Sec)  (intracellular)
   Genes: Cyan10605_1583

16. L-Valine:tRNAVal ligase (AMP-forming), EC 6.1.1.9
   H(+) + diphosphate(3-) + AMP + L-valyl-tRNA(Val) ⇌ L-valine zwitterion + ATP + tRNA(Val)  (intracellular)
   Genes: Cyan10605_1540

17. L-Alanine:tRNA(Ala) ligase (AMP-forming), EC 6.1.1.7
   H(+) + diphosphate(3-) + AMP + Ala-tRNA(Ala) ⇌ ATP + L-alanine zwitterion + tRNA(Ala)  (intracellular)
   Genes: Cyan10605_1498

18. L-Lysine:tRNALys ligase (AMP-forming), EC 6.1.1.6
   H(+) + ATP + L-lysinium(1+) + MNXM95609 ⇌ diphosphate(3-) + AMP + L-lysyl-tRNA(Lys)  (intracellular)
   Genes: Cyan10605_2161

19. L-Leucine:tRNA(Leu) ligase (AMP-forming), EC 6.1.1.4
   H(+) + diphosphate(3-) + AMP + Leu-tRNA(Leu) ⇌ L-leucine zwitterion + ATP + tRNA(Leu)  (intracellular)
   Genes: Cyan10605_2867

20. L-Threonine:tRNA(Thr) ligase (AMP-forming), EC 6.1.1.3
   H(+) + diphosphate(3-) + AMP + L-threonyl-tRNA(Thr) ⇌ L-threonine zwitterion + ATP + tRNA(Thr)  (intracellular)
   Genes: Cyan10605_3225

21. L-Tryptophan -tRNA(Trp) ligase (AMP-forming), EC 6.1.1.2
   H(+) + diphosphate(3-) + AMP + L-tryptophyl-tRNA(Trp) ⇌ ATP + tRNA(Trp) + L-tryptophan zwitterion  (intracellular)
   Genes: Cyan10605_0137

22. L-Tyrosine:tRNA(Tyr) ligase (AMP-forming), EC 6.1.1.1
   H(+) + diphosphate(3-) + AMP + L-tyrosyl-tRNA(Tyr) ⇌ ATP + L-tyrosine zwitterion + tRNA(Tyr)  (intracellular)
   Genes: Cyan10605_2717

23. L-proline:tRNA(Pro) ligase (AMP-forming), EC 6.1.1.15
   H(+) + diphosphate(3-) + AMP + L-prolyl-tRNA(Pro) ⇌ L-proline + ATP + tRNA(Pro)  (intracellular)
   Genes: Cyan10605_3441

Genes: Cyan10605_1945, Cyan10605_0301, Cyan10605_2910, Cyan10605_0136, Cyan10605_0025, Cyan10605_1027, Cyan10605_2599, Cyan10605_1555, Cyan10605_1129, Cyan10605_0894, Cyan10605_2782, Cyan10605_3146, Cyan10605_1583, Cyan10605_0239, Cyan10605_1540, Cyan10605_1498, Cyan10605_2161, Cyan10605_2867, Cyan10605_3225, Cyan10605_0137, Cyan10605_2717, Cyan10605_3441, Cyan10605_0657, Cyan10605_3223, Cyan10605_3406